One subsystem of 2702.148 (emmamglass/bacterialvaginosis_interactions), a genome-scale metabolic model of Gardnerella vaginalis: 3 reactions and 4 genes.
The model file names no subsystems; reactions are grouped by the subsystem or pathway that their identifiers have in BiGG, VMH, KEGG or MetaCyc, so a group may be only a fragment of its pathway.
The model names genes by KEGG entries, such as gva:HMPREF0424_1100. These are probably homologs, not this organism's own genes.

1. UDP-N-acetylmuramate:L-alanine ligase (ADP-forming), EC 6.3.2.8
   UDP-MurNAc + ATP + L-Alanine → UDP-N-acetylmuramoyl-L-alanine + ADP + Phosphate + H+  (cytosol)
   Genes: gva:HMPREF0424_1100

2. UDP-N-acetylmuramoyl-L-alanine:D-glutamate ligase(ADP-forming), EC 6.3.2.9
   D-Glutamate + UDP-N-acetylmuramoyl-L-alanine + ATP → UDP-N-acetylmuramoyl-L-alanyl-D-glutamate + ADP + Phosphate + H+  (cytosol)
   Genes: rbh:B4966_12625 or gva:HMPREF0424_1103

3. Glutamate Racemase, EC 5.1.1.3
   L-Glutamate ⇌ D-Glutamate  (cytosol)
   Genes: gva:HMPREF0424_0440

Genes: gva:HMPREF0424_1100, rbh:B4966_12625, gva:HMPREF0424_1103, gva:HMPREF0424_0440

Subsystem: D-Glutamine and D-glutamate metabolism